# Carbon fixation in photosynthetic organisms - Campylobacter fetus subsp. fetus 82-40
KEGG pathway cff00710
Organism: Campylobacter fetus subsp. fetus 82-40 (Prokaryotes > Bacteria > Campylobacterota > Campylobacter)
Derived from the reference map by orthology, which does not show that the pathway is active here.
Class: Metabolism > Energy metabolism

## Reductive pentose phosphate cycle (Calvin cycle) (module M00165, partly present)
1) CO2 + D-Ribulose 1,5-bisphosphate => 3-Phospho-D-glycerate. Reaction R00024. No gene is listed for this step.
2) 3-Phospho-D-glycerate => 3-Phospho-D-glyceroyl phosphate. ATP + 3-Phospho-D-glycerate <=> ADP + 3-Phospho-D-glyceroyl phosphate (R01512, EC 2.7.2.3). Catalysed by phosphoglycerate kinase: pgk (CFF8240_1428).
3) 3-Phospho-D-glyceroyl phosphate => D-Glyceraldehyde 3-phosphate. D-Glyceraldehyde 3-phosphate + Orthophosphate + NAD+ <=> 3-Phospho-D-glyceroyl phosphate + NADH + H+ (R01061, EC 1.2.1.12). Catalysed by glyceraldehyde 3-phosphate dehydrogenase (phosphorylating): gap (CFF8240_1429).
4) D-Glyceraldehyde 3-phosphate <=> Glycerone phosphate (R01015, EC 5.3.1.1). Catalysed by triosephosphate isomerase (TIM): tpiA (CFF8240_1427).
5) D-Glyceraldehyde 3-phosphate + Glycerone phosphate => D-Fructose 1,6-bisphosphate. D-Fructose 1,6-bisphosphate <=> Glycerone phosphate + D-Glyceraldehyde 3-phosphate (R01068, EC 4.1.2.13). Catalysed by fructose-bisphosphate aldolase, class II: fbaA (CFF8240_0515).
6) D-Fructose 1,6-bisphosphate => D-Fructose 6-phosphate. D-Fructose 1,6-bisphosphate + H2O <=> D-Fructose 6-phosphate + Orthophosphate (R00762, EC 3.1.3.11). Catalysed by fructose-1,6-bisphosphatase I: fbp (CFF8240_0794).
7) D-Fructose 6-phosphate + D-Glyceraldehyde 3-phosphate <=> D-Erythrose 4-phosphate + D-Xylulose 5-phosphate (R01067, EC 2.2.1.1). Catalysed by transketolase: tkt (CFF8240_0069), CFF8240_1587, CFF8240_1589.
8) D-Erythrose 4-phosphate + Glycerone phosphate => Sedoheptulose 1,7-bisphosphate. Sedoheptulose 1,7-bisphosphate <=> Glycerone phosphate + D-Erythrose 4-phosphate (R01829, EC 4.1.2.13). Catalysed by fructose-bisphosphate aldolase, class II: fbaA.
9) From the product of step 7: D-Erythrose 4-phosphate + D-Fructose 6-phosphate => Sedoheptulose 7-phosphate + D-Glyceraldehyde 3-phosphate. Sedoheptulose 7-phosphate + D-Glyceraldehyde 3-phosphate <=> D-Erythrose 4-phosphate + D-Fructose 6-phosphate (R08575, EC 2.2.1.2). Catalysed by transaldolase: tal (CFF8240_0334).
10) From the product of step 8: Sedoheptulose 1,7-bisphosphate => Sedoheptulose 7-phosphate. Reaction R01845. No gene is listed for this step.
11) Sedoheptulose 7-phosphate + D-Glyceraldehyde 3-phosphate <=> D-Ribose 5-phosphate + D-Xylulose 5-phosphate (R01641, EC 2.2.1.1). Catalysed by transketolase: tkt, CFF8240_1587, CFF8240_1589.
12) D-Ribose 5-phosphate <=> D-Ribulose 5-phosphate (R01056, EC 5.3.1.6). Catalysed by ribose 5-phosphate isomerase B: rpiB (CFF8240_1171).
13) From the product of step 11: D-Xylulose 5-phosphate => D-Ribulose 5-phosphate. D-Ribulose 5-phosphate <=> D-Xylulose 5-phosphate (R01529, EC 5.1.3.1). Catalysed by ribulose-phosphate 3-epimerase: rpe (CFF8240_0861).
14) D-Ribulose 5-phosphate => D-Ribulose 1,5-bisphosphate. Reaction R01523. No gene is listed for this step.

## Further reactions
  Oxaloacetate => (S)-Malate. (S)-Malate + NAD+ <=> Oxaloacetate + NADH + H+ (R00342, EC 1.1.1.37). Catalysed by malate dehydrogenase: CFF8240_0912.
  Oxaloacetate => Phosphoenolpyruvate. ATP + Oxaloacetate <=> ADP + Phosphoenolpyruvate + CO2 (R00341, EC 4.1.1.49). Catalysed by phosphoenolpyruvate carboxykinase (ATP): pckA (CFF8240_1294).
  (S)-Malate <=> Pyruvate + CO2. (S)-Malate + NADP+ <=> Pyruvate + CO2 + NADPH + H+ (R00216, EC 1.1.1.40). Catalysed by malate dehydrogenase (oxaloacetate-decarboxylating)(NADP+): CFF8240_1560.
